One subsystem of AGORA2 Escherichia coli HM26, a genome-scale metabolic model of Escherichia coli HM26, version 2.01: 1162 reactions (part 2 of 5).

217. AM1c (cyclosporine) diffusion extracellular to periplasm
   AM1c (cyclosporine) [extracellular space] <=> AM1c (cyclosporine) [periplasm]

218. AM1c-glucuronide (cyclosporine) diffusion extracellular to periplasm
   AM1c-glucuronide (cyclosporine) [extracellular space] <=> AM1c-glucuronide (cyclosporine) [periplasm]

219. Glucuronate transport in via proton symport AM1c-glucuronide (cyclosporine), periplasmatic
   AM1c-glucuronide (cyclosporine) [periplasm] + H+ [periplasm] => AM1c-glucuronide (cyclosporine) [cytosol] + H+ [cytosol]

220. N-(4-Hydroxyphenyl)Propanamide Glucuronide (AM5 Glucuronide) diffusion extracellular to periplasm
   N-(4-Hydroxyphenyl)Propanamide Glucuronide (AM5 Glucuronide) [extracellular space] <=> N-(4-Hydroxyphenyl)Propanamide Glucuronide (AM5 Glucuronide) [periplasm]

221. Glucuronate transport in via proton symport N-(4-Hydroxyphenyl)Propanamide Glucuronide (AM5 Glucuronide), periplasmatic
   N-(4-Hydroxyphenyl)Propanamide Glucuronide (AM5 Glucuronide) [periplasm] + H+ [periplasm] => N-(4-Hydroxyphenyl)Propanamide Glucuronide (AM5 Glucuronide) [cytosol] + H+ [cytosol]

222. beta-glucuronidase reaction product export N-(4-Hydroxyphenyl)Propanamide (AM5), periplasmatic
   N-(4-Hydroxyphenyl)Propanamide (AM5) [cytosol] => N-(4-Hydroxyphenyl)Propanamide (AM5) [periplasm]

223. N-(4-Hydroxyphenyl)Propanamide (AM5) diffusion extracellular to periplasm
   N-(4-Hydroxyphenyl)Propanamide (AM5) [extracellular space] <=> N-(4-Hydroxyphenyl)Propanamide (AM5) [periplasm]

224. Desmethylnoralfentanil Glucuronide (AM6 Glucuronide) diffusion extracellular to periplasm
   Desmethylnoralfentanil Glucuronide (AM6 Glucuronide) [extracellular space] <=> Desmethylnoralfentanil Glucuronide (AM6 Glucuronide) [periplasm]

225. Glucuronate transport in via proton symport Desmethylnoralfentanil Glucuronide (AM6 Glucuronide), periplasmatic
   Desmethylnoralfentanil Glucuronide (AM6 Glucuronide) [periplasm] + H+ [periplasm] => Desmethylnoralfentanil Glucuronide (AM6 Glucuronide) [cytosol] + H+ [cytosol]

226. beta-glucuronidase reaction product export Desmethylnoralfentanil (AM6), periplasmatic
   Desmethylnoralfentanil (AM6) [cytosol] => Desmethylnoralfentanil (AM6) [periplasm]

227. Desmethylnoralfentanil (AM6) diffusion extracellular to periplasm
   Desmethylnoralfentanil (AM6) [extracellular space] <=> Desmethylnoralfentanil (AM6) [periplasm]

228. Carboxylamiodarone Glucuronide (M19) diffusion extracellular to periplasm
   Carboxylamiodarone Glucuronide (M19) [extracellular space] <=> Carboxylamiodarone Glucuronide (M19) [periplasm]

229. Glucuronate transport in via proton symport Carboxylamiodarone Glucuronide (M19), periplasmatic
   Carboxylamiodarone Glucuronide (M19) [periplasm] + H+ [periplasm] => Carboxylamiodarone Glucuronide (M19) [cytosol] + H+ [cytosol]

230. beta-glucuronidase reaction product export Carboxylamiodarone (M12), periplasmatic
   Carboxylamiodarone (M12) [cytosol] => Carboxylamiodarone (M12) [periplasm]

231. Carboxylamiodarone (M12) diffusion extracellular to periplasm
   Carboxylamiodarone (M12) [extracellular space] <=> Carboxylamiodarone (M12) [periplasm]

232. Amiodarone Glucuronide (M16) diffusion extracellular to periplasm
   Amiodarone Glucuronide (M16) [extracellular space] <=> Amiodarone Glucuronide (M16) [periplasm]

233. Glucuronate transport in via proton symport Amiodarone Glucuronide (M16), periplasmatic
   Amiodarone Glucuronide (M16) [periplasm] + H+ [periplasm] => Amiodarone Glucuronide (M16) [cytosol] + H+ [cytosol]

234. beta-glucuronidase reaction product export Amiodarone, periplasmatic
   Amiodarone [cytosol] => Amiodarone [periplasm]

235. Amiodarone diffusion extracellular to periplasm
   Amiodarone [extracellular space] <=> Amiodarone [periplasm]

236. Amantadine M6 Glucuronide diffusion extracellular to periplasm
   Amantadine M6 Glucuronide [extracellular space] <=> Amantadine M6 Glucuronide [periplasm]

237. Glucuronate transport in via proton symport Amantadine M6 Glucuronide, periplasmatic
   Amantadine M6 Glucuronide [periplasm] + H+ [periplasm] => Amantadine M6 Glucuronide [cytosol] + H+ [cytosol]

238. beta-glucuronidase reaction product export Oxidation Product Of M3 M6, periplasmatic
   Oxidation Product Of M3 M6 [cytosol] => Oxidation Product Of M3 M6 [periplasm]

239. Oxidation Product Of M3 M6 diffusion extracellular to periplasm
   Oxidation Product Of M3 M6 [extracellular space] <=> Oxidation Product Of M3 M6 [periplasm]

240. 4-Aminobenzoylglycine Glucuronide diffusion extracellular to periplasm
   4-Aminobenzoylglycine Glucuronide [extracellular space] <=> 4-Aminobenzoylglycine Glucuronide [periplasm]

241. Glucuronate transport in via proton symport 4-Aminobenzoylglycine Glucuronide, periplasmatic
   4-Aminobenzoylglycine Glucuronide [periplasm] + H+ [periplasm] => 4-Aminobenzoylglycine Glucuronide [cytosol] + H+ [cytosol]

242. beta-glucuronidase reaction product export 4-Aminobenzoylglycine, periplasmatic
   4-Aminobenzoylglycine [cytosol] => 4-Aminobenzoylglycine [periplasm]

243. 4-Aminobenzoylglycine diffusion extracellular to periplasm
   4-Aminobenzoylglycine [extracellular space] <=> 4-Aminobenzoylglycine [periplasm]

244. 7-Amino Nitrozepam diffusion extracellular to periplasm
   7-Amino Nitrozepam [extracellular space] <=> 7-Amino Nitrozepam [periplasm]

245. L-arabinose diffusion extracellular to periplasm
   L-arabinose [extracellular space] <=> L-arabinose [periplasm]

246. L-arabinose transport via ABC system, periplasmatic, EC 3.6.3.17
   L-arabinose [periplasm] + ATP [cytosol] + H2O [cytosol] => ADP [cytosol] + L-arabinose [cytosol] + H+ [cytosol] + phosphate [cytosol]

247. Arbutin diffusion extracellular to periplasm
   Arbutin [extracellular space] <=> Arbutin [periplasm]

248. arbutin transport via PEP:Pyr PTS, periplasmatic
   Arbutin [periplasm] + Phosphoenolpyruvate [cytosol] => Arbutin 6-phosphate [cytosol] + Pyruvate [cytosol]

249. L-arginine diffusion extracellular to periplasm
   L-arginine [extracellular space] <=> L-arginine [periplasm]

250. Y+Lat2 Utilized Transport, periplasmatic
   L-arginine [periplasm] + Ornithine [cytosol] <=> L-arginine [cytosol] + Ornithine [periplasm]

251. ornithine transport via ABC system, periplasmatic, EC 3.6.3.21
   ATP [cytosol] + H2O [cytosol] + Ornithine [periplasm] => ADP [cytosol] + H+ [cytosol] + Ornithine [cytosol] + phosphate [cytosol]

252. putrescine/ornithine antiporter, periplasmatic
   Ornithine [cytosol] + Putrescine [periplasm] <=> Ornithine [periplasm] + Putrescine [cytosol]

253. Ornithine diffusion extracellular to periplasm
   Ornithine [extracellular space] <=> Ornithine [periplasm]

254. putrescine excretion (cytosol to extracellular), periplasmatic
   Putrescine [cytosol] => Putrescine [periplasm]

255. Putrescine-ABC transport, periplasmatic, EC 3.6.3.31
   ATP [cytosol] + H2O [cytosol] + Putrescine [periplasm] => ADP [cytosol] + H+ [cytosol] + phosphate [cytosol] + Putrescine [cytosol]

256. putrescine transport in via proton symport, periplasmatic
   H+ [periplasm] + Putrescine [periplasm] => H+ [cytosol] + Putrescine [cytosol]

257. Putrescine diffusion extracellular to periplasm
   Putrescine [extracellular space] <=> Putrescine [periplasm]

258. L-asparagine diffusion extracellular to periplasm
   L-asparagine [extracellular space] <=> L-asparagine [periplasm]

259. L-asparagine reversible transport via proton symport, periplasmatic
   L-asparagine [periplasm] + H+ [periplasm] <=> L-asparagine [cytosol] + H+ [cytosol]

260. arsenite diffusion extracellular to periplasm
   arsenite [extracellular space] <=> arsenite [periplasm]

261. arsenite transport via diffusion, periplasmatic
   arsenite [periplasm] <=> arsenite [cytosol]

262. arsenate diffusion extracellular to periplasm
   arsenate [extracellular space] <=> arsenate [periplasm]

263. Arsenate transport via permease, periplasmatic
   arsenate [periplasm] <=> arsenate [cytosol]

264. L-aspartate diffusion extracellular to periplasm
   L-aspartate [extracellular space] <=> L-aspartate [periplasm]

265. L-aspartate transport via ABC system, periplasmatic, EC 3.6.3.21
   L-aspartate [periplasm] + ATP [cytosol] + H2O [cytosol] => ADP [cytosol] + L-aspartate [cytosol] + H+ [cytosol] + phosphate [cytosol]

266. Aspartate transport via proton symport (2 H) irreversible, periplasmatic
   L-aspartate [periplasm] + 2 H+ [periplasm] => L-aspartate [cytosol] + 2 H+ [cytosol]

267. L-asparate transport via proton symport (3 H), periplasmatic
   L-aspartate [periplasm] + 3 H+ [periplasm] => L-aspartate [cytosol] + 3 H+ [cytosol]

268. beta-glucuronidase reaction product export atorvastatin-acid, periplasmatic
   atorvastatin-acid [cytosol] => atorvastatin-acid [periplasm]

269. atorvastatin-acid diffusion extracellular to periplasm
   atorvastatin-acid [extracellular space] <=> atorvastatin-acid [periplasm]

270. atorvastatin-acyl-glucuronide / G2 diffusion extracellular to periplasm
   atorvastatin-acyl-glucuronide / G2 [extracellular space] <=> atorvastatin-acyl-glucuronide / G2 [periplasm]

271. Glucuronate transport in via proton symport atorvastatin-acyl-glucuronide / G2, periplasmatic
   atorvastatin-acyl-glucuronide / G2 [periplasm] + H+ [periplasm] => atorvastatin-acyl-glucuronide / G2 [cytosol] + H+ [cytosol]

272. atorvastatin-ether-glucuronide -G1 diffusion extracellular to periplasm
   atorvastatin-ether-glucuronide -G1 [extracellular space] <=> atorvastatin-ether-glucuronide -G1 [periplasm]

273. Glucuronate transport in via proton symport atorvastatin-ether-glucuronide -G1, periplasmatic
   atorvastatin-ether-glucuronide -G1 [periplasm] + H+ [periplasm] => atorvastatin-ether-glucuronide -G1 [cytosol] + H+ [cytosol]

274. atorvastatin-lactone-ether-glucuronide / G3 diffusion extracellular to periplasm
   atorvastatin-lactone-ether-glucuronide / G3 [extracellular space] <=> atorvastatin-lactone-ether-glucuronide / G3 [periplasm]

275. Glucuronate transport in via proton symport atorvastatin-lactone-ether-glucuronide / G3, periplasmatic
   atorvastatin-lactone-ether-glucuronide / G3 [periplasm] + H+ [periplasm] => atorvastatin-lactone-ether-glucuronide / G3 [cytosol] + H+ [cytosol]

276. beta-glucuronidase reaction product export atorvastatin-lactone, periplasmatic
   atorvastatin-lactone [cytosol] => atorvastatin-lactone [periplasm]

277. atorvastatin-lactone diffusion extracellular to periplasm
   atorvastatin-lactone [extracellular space] <=> atorvastatin-lactone [periplasm]

278. Bis-(P-Hydroxy-Phenyl)-Pyridyl-2-Methane Glucuronide diffusion extracellular to periplasm
   Bis-(P-Hydroxy-Phenyl)-Pyridyl-2-Methane Glucuronide [extracellular space] <=> Bis-(P-Hydroxy-Phenyl)-Pyridyl-2-Methane Glucuronide [periplasm]

279. Glucuronate transport in via proton symport Bis-(P-Hydroxy-Phenyl)-Pyridyl-2-Methane Glucuronide, periplasmatic
   Bis-(P-Hydroxy-Phenyl)-Pyridyl-2-Methane Glucuronide [periplasm] + H+ [periplasm] => Bis-(P-Hydroxy-Phenyl)-Pyridyl-2-Methane Glucuronide [cytosol] + H+ [cytosol]

280. beta-glucuronidase reaction product export (Bis-(P-Hydroxyphenyl)-Pyridyl-2-Methane, periplasmatic
   (Bis-(P-Hydroxyphenyl)-Pyridyl-2-Methane [cytosol] => (Bis-(P-Hydroxyphenyl)-Pyridyl-2-Methane [periplasm]

281. (Bis-(P-Hydroxyphenyl)-Pyridyl-2-Methane diffusion extracellular to periplasm
   (Bis-(P-Hydroxyphenyl)-Pyridyl-2-Methane [extracellular space] <=> (Bis-(P-Hydroxyphenyl)-Pyridyl-2-Methane [periplasm]

282. beta-glucuronidase reaction product export BILR 355, periplasmatic
   BILR 355 [cytosol] => BILR 355 [periplasm]

283. BILR 355 diffusion extracellular to periplasm
   BILR 355 [extracellular space] <=> BILR 355 [periplasm]

284. BILR M10 diffusion extracellular to periplasm
   BILR M10 [extracellular space] <=> BILR M10 [periplasm]

285. Glucuronate transport in via proton symport BILR M10, periplasmatic
   BILR M10 [periplasm] + H+ [periplasm] => BILR M10 [cytosol] + H+ [cytosol]

286. BILR M12 diffusion extracellular to periplasm
   BILR M12 [extracellular space] <=> BILR M12 [periplasm]

287. Glucuronate transport in via proton symport BILR M12, periplasmatic
   BILR M12 [periplasm] + H+ [periplasm] => BILR M12 [cytosol] + H+ [cytosol]

288. beta-glucuronidase reaction product export BILR M14, periplasmatic
   BILR M14 [cytosol] => BILR M14 [periplasm]

289. BILR M14 diffusion extracellular to periplasm
   BILR M14 [extracellular space] <=> BILR M14 [periplasm]

290. BILR M15 diffusion extracellular to periplasm
   BILR M15 [extracellular space] <=> BILR M15 [periplasm]

291. Glucuronate transport in via proton symport BILR M15, periplasmatic
   BILR M15 [periplasm] + H+ [periplasm] => BILR M15 [cytosol] + H+ [cytosol]

292. BILR M16 diffusion extracellular to periplasm
   BILR M16 [extracellular space] <=> BILR M16 [periplasm]

293. Glucuronate transport in via proton symport BILR M16, periplasmatic
   BILR M16 [periplasm] + H+ [periplasm] => BILR M16 [cytosol] + H+ [cytosol]

294. beta-glucuronidase reaction product export BILR M7, periplasmatic
   BILR M7 [cytosol] => BILR M7 [periplasm]

295. BILR M7 diffusion extracellular to periplasm
   BILR M7 [extracellular space] <=> BILR M7 [periplasm]

296. Bosentan Glucuronide diffusion extracellular to periplasm
   Bosentan Glucuronide [extracellular space] <=> Bosentan Glucuronide [periplasm]

297. Glucuronate transport in via proton symport Bosentan Glucuronide, periplasmatic
   Bosentan Glucuronide [periplasm] + H+ [periplasm] => Bosentan Glucuronide [cytosol] + H+ [cytosol]

298. beta-glucuronidase reaction product export Bosentan, periplasmatic
   Bosentan [cytosol] => Bosentan [periplasm]

299. Bosentan diffusion extracellular to periplasm
   Bosentan [extracellular space] <=> Bosentan [periplasm]

300. Biotin diffusion extracellular to periplasm
   Biotin [extracellular space] <=> Biotin [periplasm]

301. Biotin uptake via permease (reversible), periplasmatic
   Biotin [periplasm] <=> Biotin [cytosol]

302. butanesulfonate diffusion extracellular to periplasm
   butanesulfonate [extracellular space] <=> butanesulfonate [periplasm]

303. butanesulfonate transport via ABC system, periplasmatic
   ATP [cytosol] + butanesulfonate [periplasm] + H2O [cytosol] => ADP [cytosol] + butanesulfonate [cytosol] + H+ [cytosol] + phosphate [cytosol]

304. butyrate diffusion extracellular to periplasm
   Butyrate [extracellular space] <=> Butyrate [periplasm]

305. Butyrate Transport via Proton Symport, Reversible, periplasmatic
   Butyrate [periplasm] + H+ [periplasm] <=> Butyrate [cytosol] + H+ [cytosol]

306. Benzamide transport via proton symport, periplasm
   Benzamide [periplasm] + H+ [periplasm] <=> Benzamide [cytosol] + H+ [cytosol]

307. Benzoic Acid Glucuronide diffusion extracellular to periplasm
   Benzoic Acid Glucuronide [extracellular space] <=> Benzoic Acid Glucuronide [periplasm]

308. Glucuronate transport in via proton symport Benzoic Acid Glucuronide, periplasmatic
   Benzoic Acid Glucuronide [periplasm] + H+ [periplasm] => Benzoic Acid Glucuronide [cytosol] + H+ [cytosol]

309. beta-glucuronidase reaction product export Benzoate, periplasmatic
   benzoate [cytosol] => benzoate [periplasm]

310. benzoate diffusion extracellular to periplasm
   benzoate [extracellular space] <=> benzoate [periplasm]

311. chenodeoxycholate diffusion extracellular to periplasm
   chenodeoxycholate [extracellular space] <=> chenodeoxycholate [periplasm]

312. Bile acid transport, chenodeoxycholate, periplasmatic
   chenodeoxycholate [periplasm] + H+ [periplasm] <=> chenodeoxycholate [cytosol] + H+ [cytosol]

313. calcium(2+) diffusion extracellular to periplasm, EC 3.6.3.8
   calcium(2+) [extracellular space] <=> calcium(2+) [periplasm]

314. Calcium transport via proton antiport, irreversible, periplasmatic
   calcium(2+) [periplasm] + H+ [cytosol] => calcium(2+) [cytosol] + H+ [periplasm]

315. S-carboxy ibuprofen glucuronide diffusion extracellular to periplasm
   S-carboxy ibuprofen glucuronide [extracellular space] <=> S-carboxy ibuprofen glucuronide [periplasm]

316. Glucuronate transport in via proton symport (in),S-carboxy ibuprofen glucuronide, periplasmatic
   S-carboxy ibuprofen glucuronide [periplasm] + H+ [periplasm] => S-carboxy ibuprofen glucuronide [cytosol] + H+ [cytosol]

317. beta-glucuronidase reaction product export,S-carboxy ibuprofen, periplasmatic
   S-carboxy ibuprofen [cytosol] => S-carboxy ibuprofen [periplasm]

318. S-carboxy ibuprofen diffusion extracellular to periplasm
   S-carboxy ibuprofen [extracellular space] <=> S-carboxy ibuprofen [periplasm]

319. Cob(I)alamin diffusion extracellular to periplasm
   Cob(I)alamin [extracellular space] <=> Cob(I)alamin [periplasm]

320. Cob(1)alamin transport via ABC system, periplasmatic, EC 3.6.3.33
   ATP [cytosol] + Cob(I)alamin [periplasm] + H2O [cytosol] => ADP [cytosol] + Cob(I)alamin [cytosol] + H+ [cytosol] + phosphate [cytosol]

321. Cobalamin secretion, periplasmatic
   Cob(I)alamin [cytosol] => Cob(I)alamin [periplasm]

322. Cob(II)alamin diffusion extracellular to periplasm
   Cob(II)alamin [extracellular space] <=> Cob(II)alamin [periplasm]

323. Cob(II)alamin transport via ABC system, periplasmatic
   ATP [cytosol] + Cob(II)alamin [periplasm] + H2O [cytosol] => ADP [cytosol] + Cob(II)alamin [cytosol] + H+ [cytosol] + phosphate [cytosol]

324. Carbamazepine Glucuronide diffusion extracellular to periplasm
   Carbamazepine Glucuronide [extracellular space] <=> Carbamazepine Glucuronide [periplasm]

325. Glucuronate transport in via proton symport Carbamazepine Glucuronide, periplasmatic
   Carbamazepine Glucuronide [periplasm] + H+ [periplasm] => Carbamazepine Glucuronide [cytosol] + H+ [cytosol]

326. beta-glucuronidase reaction product export Carbamazepine, periplasmatic
   Carbamazepine [cytosol] => Carbamazepine [periplasm]

327. Carbamazepine diffusion extracellular to periplasm
   Carbamazepine [extracellular space] <=> Carbamazepine [periplasm]

328. cadmium transport out via ABC system, periplasmatic
   ATP [cytosol] + Cadmium [cytosol] + H2O [cytosol] => ADP [cytosol] + Cadmium [periplasm] + H+ [cytosol] + phosphate [cytosol]

329. Cadmium diffusion extracellular to periplasm
   Cadmium [extracellular space] <=> Cadmium [periplasm]

330. CD6168 Glucuronide diffusion extracellular to periplasm
   CD6168 Glucuronide [extracellular space] <=> CD6168 Glucuronide [periplasm]

331. Glucuronate transport in via proton symport CD6168 Glucuronide, periplasmatic
   CD6168 Glucuronide [periplasm] + H+ [periplasm] => CD6168 Glucuronide [cytosol] + H+ [cytosol]

332. beta-glucuronidase reaction product export CD6168, periplasmatic
   CD6168 [cytosol] => CD6168 [periplasm]

333. CD6168 diffusion extracellular to periplasm
   CD6168 [extracellular space] <=> CD6168 [periplasm]

334. cellobiose diffusion extracellular to periplasm
   cellobiose [extracellular space] <=> cellobiose [periplasm]

335. cellobiose transport via PEPPyr PTS, periplasmatic
   cellobiose [periplasm] + Phosphoenolpyruvate [cytosol] => 6-Phospho-beta-D-glucosyl-(1,4)-D-glucose [cytosol] + Pyruvate [cytosol]

336. L-cysteinylglycine diffusion extracellular to periplasm
   L-cysteinylglycine [extracellular space] <=> L-cysteinylglycine [periplasm]

337. L-cysteinylglycine transport via ABC system, periplasmatic
   ATP [cytosol] + L-cysteinylglycine [periplasm] + H2O [cytosol] => ADP [cytosol] + L-cysteinylglycine [cytosol] + H+ [cytosol] + phosphate [cytosol]

338. Chloramphenicol 3-Glucuronide diffusion extracellular to periplasm
   Chloramphenicol 3-Glucuronide [extracellular space] <=> Chloramphenicol 3-Glucuronide [periplasm]

339. Glucuronate transport in via proton symport Chloramphenicol 3-Glucuronide, periplasmatic
   Chloramphenicol 3-Glucuronide [periplasm] + H+ [periplasm] => Chloramphenicol 3-Glucuronide [cytosol] + H+ [cytosol]

340. beta-glucuronidase reaction product export Chloramphenicol, periplasmatic
   Chloramphenicol [cytosol] => Chloramphenicol [periplasm]

341. Chloramphenicol diffusion extracellular to periplasm
   Chloramphenicol [extracellular space] <=> Chloramphenicol [periplasm]

342. Cholate diffusion extracellular to periplasm
   Cholate [extracellular space] <=> Cholate [periplasm]

343. Bile acid transport, cholate, periplasmatic
   Cholate [periplasm] + H+ [periplasm] <=> Cholate [cytosol] + H+ [cytosol]

344. Choline diffusion extracellular to periplasm
   Choline [extracellular space] <=> Choline [periplasm]

345. choline transport via proton symport, reversible, periplasmatic
   Choline [periplasm] + H+ [periplasm] <=> Choline [cytosol] + H+ [cytosol]

346. Citrate diffusion extracellular to periplasm
   Citrate [extracellular space] <=> Citrate [periplasm]

347. Citrate transport via succinate antiport, periplasmatic
   Citrate [periplasm] + Succinate [cytosol] <=> Citrate [cytosol] + Succinate [periplasm]

348. succinate transport via proton symport (2 H), periplasmatic
   2 H+ [periplasm] + Succinate [periplasm] => 2 H+ [cytosol] + Succinate [cytosol]

349. Succinate transport via diffusion, periplasmatic
   Succinate [cytosol] <=> Succinate [periplasm]

350. Succintate transport via proton symport (3 H), periplasmatic
   3 H+ [periplasm] + Succinate [periplasm] => 3 H+ [cytosol] + Succinate [cytosol]

351. Succinate diffusion extracellular to periplasm
   Succinate [extracellular space] <=> Succinate [periplasm]

352. iron (III) dicitrate transport via ABC system, periplasmatic
   ATP [cytosol] + 2 Citrate [periplasm] + Fe3+ [periplasm] + H2O [cytosol] => ADP [cytosol] + 2 Citrate [cytosol] + Fe3+ [cytosol] + H+ [cytosol] + phosphate [cytosol]

353. Carboxycelecoxib Glucuronide diffusion extracellular to periplasm
   Carboxycelecoxib Glucuronide [extracellular space] <=> Carboxycelecoxib Glucuronide [periplasm]

354. Glucuronate transport in via proton symport Carboxycelecoxib Glucuronide, periplasmatic
   Carboxycelecoxib Glucuronide [periplasm] + H+ [periplasm] => Carboxycelecoxib Glucuronide [cytosol] + H+ [cytosol]

355. beta-glucuronidase reaction product export Carboxycelecoxib, periplasmatic
   Carboxycelecoxib [cytosol] => Carboxycelecoxib [periplasm]

356. Carboxycelecoxib diffusion extracellular to periplasm
   Carboxycelecoxib [extracellular space] <=> Carboxycelecoxib [periplasm]

357. Celecoxib Glucuronide diffusion extracellular to periplasm
   Celecoxib Glucuronide [extracellular space] <=> Celecoxib Glucuronide [periplasm]

358. Glucuronate transport in via proton symport Celecoxib Glucuronide, periplasmatic
   Celecoxib Glucuronide [periplasm] + H+ [periplasm] => Celecoxib Glucuronide [cytosol] + H+ [cytosol]

359. beta-glucuronidase reaction product export Celecoxib, periplasmatic
   Celecoxib [cytosol] => Celecoxib [periplasm]

360. Celecoxib diffusion extracellular to periplasm
   Celecoxib [extracellular space] <=> Celecoxib [periplasm]

361. beta-glucuronidase reaction product export Clopidogrel Carboxylic Acid, periplasmatic
   Clopidogrel Carboxylic Acid [cytosol] => Clopidogrel Carboxylic Acid [periplasm]

362. Clopidogrel Carboxylic Acid diffusion extracellular to periplasm
   Clopidogrel Carboxylic Acid [extracellular space] <=> Clopidogrel Carboxylic Acid [periplasm]

363. Clopidogrel Acyl-Beta-D-Glucuronide diffusion extracellular to periplasm
   Clopidogrel Acyl-Beta-D-Glucuronide [extracellular space] <=> Clopidogrel Acyl-Beta-D-Glucuronide [periplasm]

364. Glucuronate transport in via proton symport Clopidogrel Acyl-Beta-D-Glucuronide, periplasmatic
   Clopidogrel Acyl-Beta-D-Glucuronide [periplasm] + H+ [periplasm] => Clopidogrel Acyl-Beta-D-Glucuronide [cytosol] + H+ [cytosol]

365. Chloride diffusion extracellular to periplasm
   Chloride [extracellular space] <=> Chloride [periplasm]

366. Major Facilitator(MFS) TCDB:2.A.1.14.6, periplasmatic
   Chloride [periplasm] <=> Chloride [cytosol]

367. carbon dioxide diffusion extracellular to periplasm
   CO2 [extracellular space] <=> CO2 [periplasm]

368. CO2 Transporter via Diffusion, periplasmatic
   CO2 [periplasm] <=> CO2 [cytosol]

369. Co2+ diffusion extracellular to periplasm
   Co2+ [extracellular space] <=> Co2+ [periplasm]

370. cobalt transport in/out via permease (no H+), periplasmatic
   Co2+ [cytosol] <=> Co2+ [periplasm]

371. L-Carnitine diffusion extracellular to periplasm
   L-Carnitine [extracellular space] <=> L-Carnitine [periplasm]

372. Carnitine/butyrobetaine antiporter, periplasmatic
   L-Carnitine [periplasm] + gamma-butyrobetaine [cytosol] <=> L-Carnitine [cytosol] + gamma-butyrobetaine [periplasm]

373. gamma-butyrobetaine diffusion extracellular to periplasm
   gamma-butyrobetaine [extracellular space] <=> gamma-butyrobetaine [periplasm]

374. beta-glucuronidase reaction product export cerivastatin-M1, periplasmatic
   cerivastatin-M1 [cytosol] => cerivastatin-M1 [periplasm]

375. cerivastatin-M1 diffusion extracellular to periplasm
   cerivastatin-M1 [extracellular space] <=> cerivastatin-M1 [periplasm]

376. beta-glucuronidase reaction product export cerivastatin-M23, periplasmatic
   cerivastatin-M23 [cytosol] => cerivastatin-M23 [periplasm]

377. cerivastatin-M23 diffusion extracellular to periplasm
   cerivastatin-M23 [extracellular space] <=> cerivastatin-M23 [periplasm]

378. cytosine diffusion extracellular to periplasm
   cytosine [extracellular space] <=> cytosine [periplasm]

379. cytosine transport in via proton symport, periplasmatic
   cytosine [periplasm] + H+ [periplasm] => cytosine [cytosol] + H+ [cytosol]

380. crotonobetaine diffusion extracellular to periplasm
   crotonobetaine [extracellular space] <=> crotonobetaine [periplasm]

381. Crotonobetaine transport, periplasmatic
   crotonobetaine [cytosol] => crotonobetaine [periplasm]

382. Cu2+ diffusion extracellular to periplasm
   Cu2+ [extracellular space] <=> Cu2+ [periplasm]

383. Copper transport via ABC system, periplasmatic
   ATP [cytosol] + Cu2+ [periplasm] + H2O [cytosol] => ADP [cytosol] + Cu2+ [cytosol] + H+ [cytosol] + phosphate [cytosol]

384. Copper export via ATPase, periplasmatic
   ATP [cytosol] + Cu2+ [cytosol] + H2O [cytosol] => ADP [cytosol] + Cu2+ [periplasm] + H+ [cytosol] + phosphate [cytosol]

385. cerivastatin-M1-glucuronide diffusion extracellular to periplasm
   cerivastatin-M1-glucuronide [extracellular space] <=> cerivastatin-M1-glucuronide [periplasm]

386. Glucuronate transport in via proton symport cerivastatin-M1-glucuronide, periplasmatic
   cerivastatin-M1-glucuronide [periplasm] + H+ [periplasm] => cerivastatin-M1-glucuronide [cytosol] + H+ [cytosol]

387. cerivastatin-M23-glucuronide diffusion extracellular to periplasm
   cerivastatin-M23-glucuronide [extracellular space] <=> cerivastatin-M23-glucuronide [periplasm]

388. Glucuronate transport in via proton symport cerivastatin-M23-glucuronide, periplasmatic
   cerivastatin-M23-glucuronide [periplasm] + H+ [periplasm] => cerivastatin-M23-glucuronide [cytosol] + H+ [cytosol]

389. Cyanate diffusion extracellular to periplasm
   Cyanate [extracellular space] <=> Cyanate [periplasm]

390. Cyanate transport via proton symport, periplasmatic
   Cyanate [periplasm] + H+ [periplasm] => Cyanate [cytosol] + H+ [cytosol]

391. Cytidine diffusion extracellular to periplasm
   Cytidine [extracellular space] <=> Cytidine [periplasm]

392. cytidine transport in via proton symport, periplasmatic
   Cytidine [periplasm] + H+ [periplasm] => Cytidine [cytosol] + H+ [cytosol]

393. Cytidine Transport in via Sodium Symport, periplasmatic
   Cytidine [periplasm] + Sodium [periplasm] => Cytidine [cytosol] + Sodium [cytosol]

394. Clonazepam diffusion extracellular to periplasm
   Clonazepam [extracellular space] <=> Clonazepam [periplasm]

395. Deaminated Amiodarone Glucuronide (M14) diffusion extracellular to periplasm
   Deaminated Amiodarone Glucuronide (M14) [extracellular space] <=> Deaminated Amiodarone Glucuronide (M14) [periplasm]

396. Glucuronate transport in via proton symport Deaminated Amiodarone Glucuronide (M14), periplasmatic
   Deaminated Amiodarone Glucuronide (M14) [periplasm] + H+ [periplasm] => Deaminated Amiodarone Glucuronide (M14) [cytosol] + H+ [cytosol]

397. beta-glucuronidase reaction product export Deaminated Amiodarone (M5), periplasmatic
   Deaminated Amiodarone (M5) [cytosol] => Deaminated Amiodarone (M5) [periplasm]

398. Deaminated Amiodarone (M5) diffusion extracellular to periplasm
   Deaminated Amiodarone (M5) [extracellular space] <=> Deaminated Amiodarone (M5) [periplasm]

399. 2-deoxyadenosine diffusion extracellular to periplasm
   2-deoxyadenosine [extracellular space] <=> 2-deoxyadenosine [periplasm]

400. deoxyadenosine transport in via proton symport reversible, periplasmatic
   2-deoxyadenosine [periplasm] + H+ [periplasm] <=> 2-deoxyadenosine [cytosol] + H+ [cytosol]

401. Diclofenac Acyl Glucuronide diffusion extracellular to periplasm
   Diclofenac Acyl Glucuronide [extracellular space] <=> Diclofenac Acyl Glucuronide [periplasm]

402. Glucuronate transport in via proton symport Diclofenac Acyl Glucuronide, periplasmatic
   Diclofenac Acyl Glucuronide [periplasm] + H+ [periplasm] => Diclofenac Acyl Glucuronide [cytosol] + H+ [cytosol]

403. beta-glucuronidase reaction product export Diclofenac, periplasmatic
   Diclofenac [cytosol] => Diclofenac [periplasm]

404. Diclofenac diffusion extracellular to periplasm
   Diclofenac [extracellular space] <=> Diclofenac [periplasm]

405. deoxycholic acid diffusion extracellular to periplasm
   deoxycholic acid [extracellular space] <=> deoxycholic acid [periplasm]

406. Deoxycytidine diffusion extracellular to periplasm
   Deoxycytidine [extracellular space] <=> Deoxycytidine [periplasm]

407. deoxycytidine transport in via proton symport reversible, periplasmatic
   Deoxycytidine [periplasm] + H+ [periplasm] <=> Deoxycytidine [cytosol] + H+ [cytosol]

408. Di-N-Desethylamiodarone Glucuronide Conjugate (DDEA_Glc)  diffusion extracellular to periplasm
   Di-N-Desethylamiodarone Glucuronide Conjugate (DDEA_Glc) [extracellular space] <=> Di-N-Desethylamiodarone Glucuronide Conjugate (DDEA_Glc) [periplasm]

409. Glucuronate transport in via proton symport Di-N-Desethylamiodarone Glucuronide Conjugate (DDEA_Glc), periplasmatic
   Di-N-Desethylamiodarone Glucuronide Conjugate (DDEA_Glc) [periplasm] + H+ [periplasm] => Di-N-Desethylamiodarone Glucuronide Conjugate (DDEA_Glc) [cytosol] + H+ [cytosol]

410. beta-glucuronidase reaction product export Di-N-Desethylamiodarone (DDEA), periplasmatic
   Di-N-Desethylamiodarone (DDEA) [cytosol] => Di-N-Desethylamiodarone (DDEA) [periplasm]

411. Di-N-Desethylamiodarone (DDEA)  diffusion extracellular to periplasm
   Di-N-Desethylamiodarone (DDEA) [extracellular space] <=> Di-N-Desethylamiodarone (DDEA) [periplasm]

412. Desmethylastemozole Glucuronide diffusion extracellular to periplasm
   Desmethylastemozole Glucuronide [extracellular space] <=> Desmethylastemozole Glucuronide [periplasm]

413. Glucuronate transport in via proton symport Desmethylastemozole Glucuronide, periplasmatic
   Desmethylastemozole Glucuronide [periplasm] + H+ [periplasm] => Desmethylastemozole Glucuronide [cytosol] + H+ [cytosol]

414. beta-glucuronidase reaction product export Desmethylastemizole, periplasmatic
   Desmethylastemizole [cytosol] => Desmethylastemizole [periplasm]

415. Desmethylastemizole diffusion extracellular to periplasm
   Desmethylastemizole [extracellular space] <=> Desmethylastemizole [periplasm]

416. Gemcitabine diffusion extracellular to periplasm
   Gemcitabine [extracellular space] <=> Gemcitabine [periplasm]

417. Cytidine Deaminase (Gemcitabine), periplasmatic
   Gemcitabine + H2O + H+ => 2,2-Difluorodeoxyuridine + Ammonium  (periplasm)

418. 2,2-Difluorodeoxyuridine diffusion extracellular to periplasm
   2,2-Difluorodeoxyuridine [extracellular space] <=> 2,2-Difluorodeoxyuridine [periplasm]

419. glycochenodeoxycholate diffusion extracellular to periplasm
   glycochenodeoxycholate [extracellular space] <=> glycochenodeoxycholate [periplasm]

420. Deoxyguanosine diffusion extracellular to periplasm
   Deoxyguanosine [extracellular space] <=> Deoxyguanosine [periplasm]

421. deoxyguanosine transport in via proton symport, periplasmatic
   Deoxyguanosine [periplasm] + H+ [periplasm] => Deoxyguanosine [cytosol] + H+ [cytosol]

422. 5,6-Dihydro-5-fluorouracil diffusion extracellular to periplasm
   5,6-Dihydro-5-fluorouracil [extracellular space] <=> 5,6-Dihydro-5-fluorouracil [periplasm]

423. 5,6-Dihydro 5-Fluoro Uracil Transport via Faciliated Diffusion, periplasmatic
   5,6-Dihydro-5-fluorouracil [periplasm] <=> 5,6-Dihydro-5-fluorouracil [cytosol]

424. 2,3-dihydroxicinnamic acid diffusion extracellular to periplasm
   2,3-dihydroxicinnamic acid [extracellular space] <=> 2,3-dihydroxicinnamic acid [periplasm]

425. 2,3-dihydroxicinnamic acid transport in via proton symport reversible, periplasmatic
   2,3-dihydroxicinnamic acid [periplasm] + H+ [periplasm] <=> 2,3-dihydroxicinnamic acid [cytosol] + H+ [cytosol]

426. 3-(2,3-Dihydroxyphenyl)propanoate diffusion extracellular to periplasm
   3-(2,3-Dihydroxyphenyl)propanoate [extracellular space] <=> 3-(2,3-Dihydroxyphenyl)propanoate [periplasm]

427. 3-(2,3-Dihydroxyphenyl)propanoate transport in via proton symport reversible, periplasmatic
   3-(2,3-Dihydroxyphenyl)propanoate [periplasm] + H+ [periplasm] <=> 3-(2,3-Dihydroxyphenyl)propanoate [cytosol] + H+ [cytosol]

428. Digoxin 16-Glucuronide diffusion extracellular to periplasm
   Digoxin 16-Glucuronide [extracellular space] <=> Digoxin 16-Glucuronide [periplasm]

429. Glucuronate transport in via proton symport Digoxin 16-Glucuronide, periplasmatic
   Digoxin 16-Glucuronide [periplasm] + H+ [periplasm] => Digoxin 16-Glucuronide [cytosol] + H+ [cytosol]

430. beta-glucuronidase reaction product export Digoxin, periplasmatic
   Digoxin [cytosol] => Digoxin [periplasm]

431. Digoxin diffusion extracellular to periplasm
   Digoxin [extracellular space] <=> Digoxin [periplasm]

432. Deoxyinosine diffusion extracellular to periplasm
   Deoxyinosine [extracellular space] <=> Deoxyinosine [periplasm]

433. deoxyinosine transport in via proton symport, periplasmatic
   Deoxyinosine [periplasm] + H+ [periplasm] => Deoxyinosine [cytosol] + H+ [cytosol]

434. Deleobuvir Glucuronide diffusion extracellular to periplasm
   Deleobuvir Glucuronide [extracellular space] <=> Deleobuvir Glucuronide [periplasm]

435. Glucuronate transport in via proton symport Deleobuvir Glucuronide, periplasmatic
   Deleobuvir Glucuronide [periplasm] + H+ [periplasm] => Deleobuvir Glucuronide [cytosol] + H+ [cytosol]

436. beta-glucuronidase reaction product export Deleobuvir, periplasmatic
   Deleobuvir [cytosol] => Deleobuvir [periplasm]

437. Deleobuvir diffusion extracellular to periplasm
   Deleobuvir [extracellular space] <=> Deleobuvir [periplasm]

438. Dimethylamine diffusion extracellular to periplasm
   Dimethylamine [extracellular space] <=> Dimethylamine [periplasm]

439. Dimethylamine transport via proton symport, reversible, periplasmatic
   Dimethylamine [periplasm] + H+ [periplasm] <=> Dimethylamine [cytosol] + H+ [cytosol]

440. Dimethyl sulfoxide diffusion extracellular to periplasm
   Dimethyl sulfoxide [extracellular space] <=> Dimethyl sulfoxide [periplasm]

441. Dimethyl sulfide diffusion extracellular to periplasm
   Dimethyl sulfide [extracellular space] <=> Dimethyl sulfide [periplasm]

442. beta-glucuronidase reaction product export 5-O-Desmethyl Donepezil, periplasmatic
   5-O-Desmethyl Donepezil [cytosol] => 5-O-Desmethyl Donepezil [periplasm]

443. 5-O-Desmethyl Donepezil diffusion extracellular to periplasm
   5-O-Desmethyl Donepezil [extracellular space] <=> 5-O-Desmethyl Donepezil [periplasm]

444. beta-glucuronidase reaction product export 6-O-Desmethyldonepezil, periplasmatic
   6-O-Desmethyldonepezil [cytosol] => 6-O-Desmethyldonepezil [periplasm]

445. 6-O-Desmethyldonepezil diffusion extracellular to periplasm
   6-O-Desmethyldonepezil [extracellular space] <=> 6-O-Desmethyldonepezil [periplasm]

446. Donepezil Metabolite M11 diffusion extracellular to periplasm
   Donepezil Metabolite M11 [extracellular space] <=> Donepezil Metabolite M11 [periplasm]

447. Glucuronate transport in via proton symport Donepezil Metabolite M11, periplasmatic
   Donepezil Metabolite M11 [periplasm] + H+ [periplasm] => Donepezil Metabolite M11 [cytosol] + H+ [cytosol]

448. Donepezil Metabolite M12 diffusion extracellular to periplasm
   Donepezil Metabolite M12 [extracellular space] <=> Donepezil Metabolite M12 [periplasm]

449. Glucuronate transport in via proton symport Donepezil Metabolite M12, periplasmatic
   Donepezil Metabolite M12 [periplasm] + H+ [periplasm] => Donepezil Metabolite M12 [cytosol] + H+ [cytosol]

450. Donepezil Metabolite M13 diffusion extracellular to periplasm
   Donepezil Metabolite M13 [extracellular space] <=> Donepezil Metabolite M13 [periplasm]

451. Glucuronate transport in via proton symport Donepezil Metabolite M13, periplasmatic
   Donepezil Metabolite M13 [periplasm] + H+ [periplasm] => Donepezil Metabolite M13 [cytosol] + H+ [cytosol]

452. Donepezil Metabolite M14 diffusion extracellular to periplasm
   Donepezil Metabolite M14 [extracellular space] <=> Donepezil Metabolite M14 [periplasm]

453. Glucuronate transport in via proton symport Donepezil Metabolite M14, periplasmatic
   Donepezil Metabolite M14 [periplasm] + H+ [periplasm] => Donepezil Metabolite M14 [cytosol] + H+ [cytosol]

454. beta-glucuronidase reaction product export Donepezil Metabolite M9, periplasmatic
   Donepezil Metabolite M9 [cytosol] => Donepezil Metabolite M9 [periplasm]

455. Donepezil Metabolite M9 diffusion extracellular to periplasm
   Donepezil Metabolite M9 [extracellular space] <=> Donepezil Metabolite M9 [periplasm]

456. Etravarine Dihydroxylated Glucuronide diffusion extracellular to periplasm
   Etravarine Dihydroxylated Glucuronide [extracellular space] <=> Etravarine Dihydroxylated Glucuronide [periplasm]

457. Glucuronate transport in via proton symport Etravarine Dihydroxylated Glucuronide, periplasmatic
   Etravarine Dihydroxylated Glucuronide [periplasm] + H+ [periplasm] => Etravarine Dihydroxylated Glucuronide [cytosol] + H+ [cytosol]

Subsystem: Transport, periplasmatic